One subsystem of AGORA 1.03 Bacteroides sp. 1_1_30, a genome-scale metabolic model of Bacteroides sp. 1_1_30: 92 reactions and 60 genes.

1. 2-Oxobutanoate transport via proton symport, reversible
   2-Oxobutanoate [extracellular space] + proton [extracellular space] <=> 2-Oxobutanoate [cytosol] + proton [cytosol]

2. 4-Hydroxybenzoate transport via proton symport
   4-hydroxybenzoate [extracellular space] + proton [extracellular space] <=> 4-hydroxybenzoate [cytosol] + proton [cytosol]

3. acgam[c] transport via proton symport
   N-acetyl-D-glucosamine [extracellular space] + proton [extracellular space] <=> N-acetyl-D-glucosamine [cytosol] + proton [cytosol]

4. Acetate Reversible Transport via Proton Symport
   acetate [extracellular space] + proton [extracellular space] <=> acetate [cytosol] + proton [cytosol]

5. Adenosylcobalamin transport via ABC system
   Adenosylcobalamin [extracellular space] + ATP [cytosol] + Water [cytosol] => Adenosylcobalamin [cytosol] + ADP [cytosol] + proton [cytosol] + hydrogenphosphate [cytosol]
   Genes: 457387.3.peg.1176 and 457387.3.peg.4730

6. L-alanyl-L-histidine transport via ABC system
   L-alanyl-L-histidine [extracellular space] + ATP [cytosol] + Water [cytosol] => ADP [cytosol] + L-alanyl-L-histidine [cytosol] + proton [cytosol] + hydrogenphosphate [cytosol]

7. L-Alanine Reversible Transport via Proton Symport
   L-alanine [extracellular space] + proton [extracellular space] <=> L-alanine [cytosol] + proton [cytosol]

8. L-arganine reversible transport via proton symport
   L-argininium(1+) [extracellular space] + proton [extracellular space] <=> L-argininium(1+) [cytosol] + proton [cytosol]

9. arsenobetaine transport in via ABC system
   Arsenobetaine [extracellular space] + ATP [cytosol] + Water [cytosol] => ADP [cytosol] + Arsenobetaine [cytosol] + proton [cytosol] + hydrogenphosphate [cytosol]
   Genes: 457387.3.peg.4268 and 457387.3.peg.4269 and 457387.3.peg.4270

10. L-asparagine reversible transport via proton symport
   L-asparagine [extracellular space] + proton [extracellular space] <=> L-asparagine [cytosol] + proton [cytosol]

11. Biotin transport via ABC system
   ATP [cytosol] + Biotin [extracellular space] + Water [cytosol] => ADP [cytosol] + Biotin [cytosol] + proton [cytosol] + hydrogenphosphate [cytosol]

12. calcium transport via ABC system, EC 3.6.3, 3.6.3.8
   ATP [cytosol] + calcium(2+) [extracellular space] + Water [cytosol] => ADP [cytosol] + calcium(2+) [cytosol] + proton [cytosol] + hydrogenphosphate [cytosol]

13. Cob(1)alamin transport via ABC system, EC 3.6.3.33
   ATP [cytosol] + Cob(I)alamin [extracellular space] + Water [cytosol] => ADP [cytosol] + Cob(I)alamin [cytosol] + proton [cytosol] + hydrogenphosphate [cytosol]
   Genes: 457387.3.peg.1176 and 457387.3.peg.4730

14. Cob(II)alamin transport via ABC system
   ATP [cytosol] + Cob(II)alamin [extracellular space] + Water [cytosol] => ADP [cytosol] + Cob(II)alamin [cytosol] + proton [cytosol] + hydrogenphosphate [cytosol]
   Genes: 457387.3.peg.1176 and 457387.3.peg.4730

15. cadmium transport out via ABC system, EC 3.6.3.3, 3.6.3.46
   ATP [cytosol] + Cadmium [cytosol] + Water [cytosol] => ADP [cytosol] + Cadmium [extracellular space] + proton [cytosol] + hydrogenphosphate [cytosol]
   Genes: 457387.3.peg.4408 or 457387.3.peg.637

16. cadmium transport out via antiport, reversible
   Cadmium [cytosol] + proton [extracellular space] + potassium [extracellular space] <=> Cadmium [extracellular space] + proton [cytosol] + potassium [cytosol]
   Genes: 457387.3.peg.724

17. potassium transport via uniport reversible (facilitated diffusion)
   potassium [extracellular space] <=> potassium [cytosol]
   Genes: 457387.3.peg.820

18. potassium proton antiporter irreversible
   proton [extracellular space] + potassium [cytosol] => proton [cytosol] + potassium [extracellular space]
   Genes: (457387.3.peg.2054 and 457387.3.peg.2055) or (457387.3.peg.2739 and 457387.3.peg.2740)

19. H+/K+ Gastric/Non-Gastric P-ATPase And ABC ATPase, EC 3.6.3.10, 3.6.3.12
   ATP [cytosol] + Water [cytosol] + potassium [extracellular space] => ADP [cytosol] + proton [extracellular space] + potassium [cytosol] + hydrogenphosphate [cytosol]
   Genes: 457387.3.peg.775 and 457387.3.peg.776 and 457387.3.peg.777

20. Zinc transport out via antiport
   proton [extracellular space] + potassium [extracellular space] + Zinc [cytosol] <=> proton [cytosol] + potassium [cytosol] + Zinc [extracellular space]
   Genes: 457387.3.peg.724

21. zinc transport via ABC system, EC 3.6.3.5
   ATP [cytosol] + Water [cytosol] + Zinc [extracellular space] => ADP [cytosol] + proton [cytosol] + hydrogenphosphate [cytosol] + Zinc [cytosol]
   Genes: 457387.3.peg.1606 and 457387.3.peg.1607 and 457387.3.peg.944

22. Chitobiose transport via ABC system
   ATP [cytosol] + N,N-diacetylchitobiose [extracellular space] + Water [cytosol] => ADP [cytosol] + N,N-diacetylchitobiose [cytosol] + proton [cytosol] + hydrogenphosphate [cytosol]

23. CO2 Transporter via Diffusion
   carbon dioxide [extracellular space] <=> carbon dioxide [cytosol]

24. cobalt transport in/out via permease (no H+)
   Co2+ [cytosol] <=> Co2+ [extracellular space]
   Genes: 457387.3.peg.2786

25. chromate transport out via proton antiport
   chromate [cytosol] + proton [extracellular space] <=> chromate [extracellular space] + proton [cytosol]
   Genes: (457387.3.peg.2430 and 457387.3.peg.2431) or (457387.3.peg.4281 and 457387.3.peg.4282)

26. Crotono-betaine ABC transport
   ATP [cytosol] + crotonobetaine [extracellular space] + Water [cytosol] => ADP [cytosol] + crotonobetaine [cytosol] + proton [cytosol] + hydrogenphosphate [cytosol]
   Genes: 457387.3.peg.4268 and 457387.3.peg.4269 and 457387.3.peg.4270

27. Fatty acid (dodecanoate) transport via facilitated irreversible diffusion
   laurate [extracellular space] <=> laurate [cytosol]

28. dTTP irreversible uniport
   dTTP [cytosol] => dTTP [extracellular space]

29. D-Lactate Transport via Proton Symport
   proton [extracellular space] + (R)-lactate [extracellular space] <=> proton [cytosol] + (R)-lactate [cytosol]

30. iron (II) transport via ABC system
   ATP [cytosol] + Fe2+ [extracellular space] + Water [cytosol] => ADP [cytosol] + Fe2+ [cytosol] + proton [cytosol] + hydrogenphosphate [cytosol]
   Genes: 457387.3.peg.4014

31. iron (III) transport via ABC system, EC 3.6.3.30
   ATP [cytosol] + Fe3+ [extracellular space] + Water [cytosol] => ADP [cytosol] + Fe3+ [cytosol] + proton [cytosol] + hydrogenphosphate [cytosol]

32. iron (III) dicitrate transport via ABC system
   ATP [cytosol] + 2 Citrate [extracellular space] + Fe3+ [extracellular space] + Water [cytosol] => ADP [cytosol] + 2 Citrate [cytosol] + Fe3+ [cytosol] + proton [cytosol] + hydrogenphosphate [cytosol]
   Genes: 457387.3.peg.3806

33. formate transport in via proton symport
   Formate [extracellular space] + proton [extracellular space] <=> Formate [cytosol] + proton [cytosol]

34. Galactitol transport via PEP:Pyr PTS
   galactitol [extracellular space] + Phosphoenolpyruvate [cytosol] => Galactitol 1-phosphate [cytosol] + pyruvate [cytosol]
   Genes: 457387.3.peg.2065

35. galacturonate transport in via proton symport
   D-Galacturonate [cytosol] + proton [cytosol] <=> D-Galacturonate [extracellular space] + proton [extracellular space]
   Genes: 457387.3.peg.2063

36. gbbtn[c] ABC transport
   ATP [cytosol] + gamma-butyrobetaine [extracellular space] + Water [cytosol] => ADP [cytosol] + gamma-butyrobetaine [cytosol] + proton [cytosol] + hydrogenphosphate [cytosol]
   Genes: 457387.3.peg.4268 and 457387.3.peg.4269 and 457387.3.peg.4270

37. Glycoaldehydye reversible transport
   glycolaldehyde [extracellular space] <=> glycolaldehyde [cytosol]

38. glucuronate transport in via proton symport
   D-glucuronate [extracellular space] + proton [extracellular space] <=> D-glucuronate [cytosol] + proton [cytosol]
   Genes: 457387.3.peg.2063

39. Glycine betaine transport via ABC system
   ATP [cytosol] + glycine betaine [extracellular space] + Water [cytosol] => ADP [cytosol] + glycine betaine [cytosol] + proton [cytosol] + hydrogenphosphate [cytosol]
   Genes: 457387.3.peg.4268 and 457387.3.peg.4269 and 457387.3.peg.4270

40. glycerol-3-phosphate transport in via proton symport
   Glycerol 3-phosphate [extracellular space] + proton [extracellular space] <=> Glycerol 3-phosphate [cytosol] + proton [cytosol]
   Genes: 457387.3.peg.5252

41. H2O Transport via Diffusion
   Water [extracellular space] <=> Water [cytosol]

42. hydrogen transport
   Hydrogen [cytosol] <=> Hydrogen [extracellular space]

43. Fatty Acid Transport via Diffusion
   Hexadecanoate (n-C16:0) [extracellular space] <=> Hexadecanoate (n-C16:0) [cytosol]

44. Heme transport via ABC system, EC 3.6.3.41
   ATP [cytosol] + Water [cytosol] + Protoheme [extracellular space] => ADP [cytosol] + proton [cytosol] + Protoheme [cytosol] + hydrogenphosphate [cytosol]

45. Mercury (Hg+2) ABC transporter
   ATP [cytosol] + Water [cytosol] + Hg2+ [cytosol] => ADP [cytosol] + proton [cytosol] + Hg2+ [extracellular space] + hydrogenphosphate [cytosol]
   Genes: 457387.3.peg.4408 or 457387.3.peg.637

46. L-histidine reversible transport via proton symport
   proton [extracellular space] + L-histidine [extracellular space] <=> proton [cytosol] + L-histidine [cytosol]

47. Indole transport via proton symport, reversible
   proton [extracellular space] + Indole [extracellular space] <=> proton [cytosol] + Indole [cytosol]

48. Isobutyrate transport via proton symport
   proton [extracellular space] + Isobutyrate, 2-Methylpropanoate [extracellular space] <=> proton [cytosol] + Isobutyrate, 2-Methylpropanoate [cytosol]

49. Isocaproate transport via proton symport
   proton [extracellular space] + Isocaproate [extracellular space] <=> proton [cytosol] + Isocaproate [cytosol]

50. Isovalerate transport via proton symport
   proton [extracellular space] + Isovalerate, 3-Methylbutanoate [extracellular space] <=> proton [cytosol] + Isovalerate, 3-Methylbutanoate [cytosol]

51. L-leucine reversible transport via proton symport
   proton [extracellular space] + L-leucine [extracellular space] <=> proton [cytosol] + L-leucine [cytosol]

52. L-lysine transport out via proton antiport reversible
   proton [extracellular space] + L-lysinium(1+) [cytosol] <=> proton [cytosol] + L-lysinium(1+) [extracellular space]
   Genes: 457387.3.peg.4286

53. L-Lactate Reversible Transport via Proton Symport
   proton [extracellular space] + (S)-lactate [extracellular space] <=> proton [cytosol] + (S)-lactate [cytosol]
   Genes: 457387.3.peg.3171

54. L-methionyl-L-alanine transport via ABC system
   ATP [cytosol] + Water [cytosol] + L-methionyl-L-alanine [extracellular space] => ADP [cytosol] + proton [cytosol] + L-methionyl-L-alanine [cytosol] + hydrogenphosphate [cytosol]

55. L-methionine-S-oxide reductase, reversible
   L-Methionine Sulfoxide + Reduced thioredoxin <=> Water + L-methionine + Oxidized thioredoxin  (cytosol)
   Genes: 457387.3.peg.4416

56. L-methionine reversible transport via proton symport
   proton [extracellular space] + L-methionine [extracellular space] <=> proton [cytosol] + L-methionine [cytosol]

57. manganese transport in via proton symport
   proton [extracellular space] + Mn2+ [extracellular space] => proton [cytosol] + Mn2+ [cytosol]
   Genes: 457387.3.peg.3340

58. Nicotinic acid transport by proton symport reversible
   proton [cytosol] + Nicotinate [cytosol] <=> proton [extracellular space] + Nicotinate [extracellular space]

59. Sodium Proton Antiporter (H:Na Is 1:1)
   proton [extracellular space] + Sodium [cytosol] <=> proton [cytosol] + Sodium [extracellular space]
   Genes: 457387.3.peg.2707 or 457387.3.peg.2707 or 457387.3.peg.3331 or 457387.3.peg.837 or 457387.3.peg.837

60. Transport of Ammonium ion
   Ammonium [extracellular space] <=> Ammonium [cytosol]

61. O2 Transport (Diffusion)
   O2 [extracellular space] <=> O2 [cytosol]

62. Fatty Acid Transport via Diffusion
   octadecanoate (n-C18:0) [extracellular space] <=> octadecanoate (n-C18:0) [cytosol]

63. ornithine transport via diffusion (extracellular to periplasm)
   Ornithine [extracellular space] <=> Ornithine [cytosol]

64. Lead (Pb+2) ABC transporter
   ATP [cytosol] + Water [cytosol] + Lead [cytosol] => ADP [cytosol] + proton [cytosol] + Lead [extracellular space] + hydrogenphosphate [cytosol]
   Genes: 457387.3.peg.4408 or 457387.3.peg.637

65. phosphate transport via ABC system, EC 3.6.3.27
   ATP [cytosol] + Water [cytosol] + hydrogenphosphate [extracellular space] => ADP [cytosol] + proton [cytosol] + 2 hydrogenphosphate [cytosol]
   Genes: 457387.3.peg.2998 and 457387.3.peg.2999 and 457387.3.peg.3000 and 457387.3.peg.3001

66. Transport of Orthophosphate
   proton [extracellular space] + hydrogenphosphate [extracellular space] <=> proton [cytosol] + hydrogenphosphate [cytosol]
   Genes: 457387.3.peg.1331 or 457387.3.peg.3976

67. PIt7ir
   3 Sodium [extracellular space] + hydrogenphosphate [extracellular space] => 3 Sodium [cytosol] + hydrogenphosphate [cytosol]
   Genes: 457387.3.peg.4395

68. Propionate transport via proton symport reversible
   proton [cytosol] + propionate [cytosol] <=> proton [extracellular space] + propionate [extracellular space]

69. Diphosphate export via proton symport
   proton [cytosol] + Diphosphate [cytosol] => proton [extracellular space] + Diphosphate [extracellular space]
   Genes: 457387.3.peg.1331 or 457387.3.peg.3976

70. proline transporter
   Sodium [extracellular space] + L-proline [extracellular space] <=> Sodium [cytosol] + L-proline [cytosol]
   Genes: 457387.3.peg.2915

71. Putrescine-ABC transport, EC 3.6.3.31
   ATP [cytosol] + Water [cytosol] + Putrescine [extracellular space] => ADP [cytosol] + proton [cytosol] + hydrogenphosphate [cytosol] + Putrescine [cytosol]
   Genes: 457387.3.peg.758 and 457387.3.peg.759 and 457387.3.peg.760 and 457387.3.peg.761

72. Transport of Pyridoxamine via Diffusion
   Pyridoxamine [extracellular space] <=> Pyridoxamine [cytosol]
   Genes: 457387.3.peg.3774

73. Transport of Pyridoxine via Diffusion
   Pyridoxine [extracellular space] <=> Pyridoxine [cytosol]
   Genes: 457387.3.peg.3774

74. Transport of Pyridoxal
   Pyridoxal [extracellular space] <=> Pyridoxal [cytosol]
   Genes: 457387.3.peg.3774

75. riboflavin transport in via proton symport reversible
   proton [extracellular space] + Riboflavin [extracellular space] <=> proton [cytosol] + Riboflavin [cytosol]

76. L-rhamnose transport via proton symport
   proton [extracellular space] + L-Rhamnose [extracellular space] <=> proton [cytosol] + L-Rhamnose [cytosol]
   Genes: 457387.3.peg.4585

77. L-serine reversible transport via proton symport
   proton [extracellular space] + L-serine [extracellular space] <=> proton [cytosol] + L-serine [cytosol]

78. sulfate transport in via proton symport
   proton [extracellular space] + sulfate [extracellular space] <=> proton [cytosol] + sulfate [cytosol]
   Genes: 457387.3.peg.1544 or 457387.3.peg.3646

79. spermidine transport via ABC system, EC 3.6.3.31
   ATP [cytosol] + Water [cytosol] + Spermidine [extracellular space] => ADP [cytosol] + proton [cytosol] + hydrogenphosphate [cytosol] + Spermidine [cytosol]
   Genes: 457387.3.peg.758 and 457387.3.peg.759 and 457387.3.peg.760 and 457387.3.peg.761

80. succinate transport via proton symport
   proton [extracellular space] + Succinate [extracellular space] <=> proton [cytosol] + Succinate [cytosol]

81. L-threonine reversible transport via proton symport
   proton [extracellular space] + L-threonine [extracellular space] <=> proton [cytosol] + L-threonine [cytosol]

82. Tetradecanoate (Transport)
   tetradecanoate (n-C14:0) [extracellular space] <=> tetradecanoate (n-C14:0) [cytosol]

83. uracil transport in via proton symport
   proton [extracellular space] + uracil [extracellular space] => proton [cytosol] + uracil [cytosol]
   Genes: 457387.3.peg.12

84. Urea Transport via Facilitate Diffusion
   Urea [extracellular space] <=> Urea [cytosol]

85. L-valine reversible transport via proton symport
   proton [extracellular space] + L-valine [extracellular space] <=> proton [cytosol] + L-valine [cytosol]

86. xanthine transport in via proton symport
   proton [extracellular space] + Xanthine [extracellular space] => proton [cytosol] + Xanthine [cytosol]
   Genes: 457387.3.peg.3789

87. D-Xylose Reversible Transport
   aldehydo-D-xylose [extracellular space] <=> aldehydo-D-xylose [cytosol]
   Genes: 457387.3.peg.175 or 457387.3.peg.3672 or 457387.3.peg.3673 or 457387.3.peg.3694

88. Major Facilitator(MFS) TCDB:2.A.1.14.6
   Chloride [extracellular space] <=> Chloride [cytosol]
   Genes: 457387.3.peg.1934

89. Copper transport via ABC system, EC 3.6.3.4
   ATP [cytosol] + Cu2+ [extracellular space] + Water [cytosol] => ADP [cytosol] + Cu2+ [cytosol] + proton [cytosol] + hydrogenphosphate [cytosol]
   Genes: 457387.3.peg.4408 or 457387.3.peg.637

90. Copper export via ATPase, EC 3.6.3, 3.6.3.4
   ATP [cytosol] + Cu2+ [cytosol] + Water [cytosol] => ADP [cytosol] + Cu2+ [extracellular space] + proton [cytosol] + hydrogenphosphate [cytosol]
   Genes: 457387.3.peg.4408 or 457387.3.peg.637

91. magnesium transport via ABC system, EC 3.6.3.2
   ATP [cytosol] + Water [cytosol] + magnesium [extracellular space] => ADP [cytosol] + proton [cytosol] + magnesium [cytosol] + hydrogenphosphate [cytosol]

92. magnesium transport in/out via permease (no H+)
   magnesium [cytosol] <=> magnesium [extracellular space]
   Genes: 457387.3.peg.2002 or 457387.3.peg.2786

Genes: 457387.3.peg.1176, 457387.3.peg.4730, 457387.3.peg.4268, 457387.3.peg.4269, 457387.3.peg.4270, 457387.3.peg.4408, 457387.3.peg.637, 457387.3.peg.724, 457387.3.peg.2786, 457387.3.peg.2430, 457387.3.peg.2431, 457387.3.peg.4281, 457387.3.peg.4282, 457387.3.peg.4014, 457387.3.peg.3806, 457387.3.peg.2065, 457387.3.peg.2063, 457387.3.peg.5252, 457387.3.peg.775, 457387.3.peg.776, 457387.3.peg.777, 457387.3.peg.820, 457387.3.peg.2054, 457387.3.peg.2055, 457387.3.peg.2739, 457387.3.peg.2740, 457387.3.peg.4286, 457387.3.peg.3171, 457387.3.peg.4416, 457387.3.peg.2002, 457387.3.peg.3340, 457387.3.peg.2707, 457387.3.peg.3331, 457387.3.peg.837, 457387.3.peg.2998, 457387.3.peg.2999, 457387.3.peg.3000, 457387.3.peg.3001, 457387.3.peg.1331, 457387.3.peg.3976, 457387.3.peg.4395, 457387.3.peg.2915, 457387.3.peg.758, 457387.3.peg.759, 457387.3.peg.760, 457387.3.peg.761, 457387.3.peg.3774, 457387.3.peg.4585, 457387.3.peg.1544, 457387.3.peg.3646, 457387.3.peg.12, 457387.3.peg.3789, 457387.3.peg.175, 457387.3.peg.3672, 457387.3.peg.3673, 457387.3.peg.3694, 457387.3.peg.1606, 457387.3.peg.1607, 457387.3.peg.944, 457387.3.peg.1934

Subsystem: Transport, extracellular